122 (SBRG/bigg_models): Valine, Leucine, and Isoleucine Metabolism
Organism: an organism or community that the file does not name
16 reactions and 15 genes.

1. Dihydroxy-acid dehydratase (2,3-dihydroxy-3-methylbutanoate) (DHAD1), EC 4.2.1.9
   (R)-2,3-Dihydroxy-3-methylbutanoate => H2O + 3-Methyl-2-oxobutanoate  (cytosol)
   Genes: EC042_4149

2. 2-isopropylmalate synthase (IPPS), EC 2.3.3.13
   H2O + 3-Methyl-2-oxobutanoate + Acetyl-CoA => 3-Carboxy-3-hydroxy-4-methylpentanoate + CoA + H+  (cytosol)
   Genes: EC042_0077

3. 2-isopropylmalate hydratase (IPPMIb), EC 4.2.1.33
   H2O + 2-Isopropylmaleate <=> 3-Carboxy-3-hydroxy-4-methylpentanoate  (cytosol)
   Genes: EC042_0074 and EC042_0075

4. Valine transaminase (VALTA), EC 2.6.1.42, 2.6.1.6
   2-Oxoglutarate + L-Valine <=> 3-Methyl-2-oxobutanoate + L-Glutamate  (cytosol)
   Genes: EC042_4148

5. Valine-pyruvate aminotransferase (VPAMTr), EC 2.6.1.66
   L-Alanine + 3-Methyl-2-oxobutanoate <=> Pyruvate + L-Valine  (cytosol)
   Genes: EC042_3878

6. 2-aceto-2-hydroxybutanoate synthase (ACHBS), EC 2.2.1.6
   Pyruvate + H+ + 2-Oxobutanoate => (S)-2-Aceto-2-hydroxybutanoate + CO2  (cytosol)
   Genes: (EC042_4025 and EC042_4026) or (EC042_0079 and EC042_0080)

7. Ketol-acid reductoisomerase (2-Acetolactate) (KARA2), EC 1.1.1.86
   NADPH + (S)-2-Aceto-2-hydroxybutanoate + H+ <=> NADP+ + (R)-2,3-Dihydroxy-3-methylpentanoate  (cytosol)
   Genes: EC042_4152

8. Dihydroxy-acid dehydratase (2,3-dihydroxy-3-methylpentanoate) (DHAD2), EC 4.2.1.9
   (R)-2,3-Dihydroxy-3-methylpentanoate => H2O + (S)-3-Methyl-2-oxopentanoate  (cytosol)
   Genes: EC042_4149

9. Isoleucine transaminase (ILETA), EC 2.6.1.42
   L-Isoleucine + 2-Oxoglutarate <=> L-Glutamate + (S)-3-Methyl-2-oxopentanoate  (cytosol)
   Genes: EC042_4148

10. Leucine transaminase (irreversible) (LEUTAi), EC 2.6.1.42, 2.6.1.6, 2.6.1.67
   4-Methyl-2-oxopentanoate + L-Glutamate => 2-Oxoglutarate + L-Leucine  (cytosol)
   Genes: EC042_4148 or EC042_4422

11. Acetolactate synthase (ACLS), EC 2.2.1.6
   2 Pyruvate + H+ => CO2 + (S)-2-Acetolactate  (cytosol)
   Genes: (EC042_4025 and EC042_4026) or (EC042_0079 and EC042_0080)

12. Ketol-acid reductoisomerase (2,3-dihydroxy-3-methylbutanoate) (KARA1), EC 1.1.1.383, 1.1.1.86
   (R)-2,3-Dihydroxy-3-methylbutanoate + NADP+ <=> (S)-2-Acetolactate + NADPH + H+  (cytosol)
   Genes: EC042_4152

13. 3-isopropylmalate dehydrogenase (IPMD), EC 1.1.1.85
   3-Carboxy-2-hydroxy-4-methylpentanoate + NAD+ => H+ + 3-Carboxy-4-methyl-2-oxopentanoate + NADH  (cytosol)
   Genes: EC042_0076

14. 2-Oxo-4-methyl-3-carboxypentanoate decarboxylation (OMCDC), EC 1.1.1.85
   H+ + 3-Carboxy-4-methyl-2-oxopentanoate => CO2 + 4-Methyl-2-oxopentanoate  (cytosol)
   Genes: none (spontaneous)

15. 3-isopropylmalate dehydratase (IPPMIa), EC 4.2.1.33
   3-Carboxy-2-hydroxy-4-methylpentanoate <=> 2-Isopropylmaleate + H2O  (cytosol)
   Genes: EC042_0074 and EC042_0075

16. L-threonine deaminase (THRD_L), EC 4.3.1.19
   L-Threonine => Ammonium + 2-Oxobutanoate  (cytosol)
   Genes: EC042_3409 or EC042_4150

Genes: EC042_4025, EC042_4026, EC042_0079, EC042_0080, EC042_4149, EC042_4148, EC042_0076, EC042_0074, EC042_0075, EC042_0077, EC042_4152, EC042_4422, EC042_3409, EC042_4150, EC042_3878